Metabolic pathways - Streptococcus pneumoniae Taiwan19F-14 (serotype 19F) (part 2 of 4)
KEGG pathway snt01100
Organism: Streptococcus pneumoniae Taiwan19F-14 (serotype 19F) (Prokaryotes > Bacteria > Bacilli > Streptococcus)
The steps and any description are KEGG's general ones. This genome's genes are matched to them by orthology.

## dTDP-L-Rha biosynthesis, Glc-1P => dTDP-L-Rha (module M00793, complete in this genome)
1. D-Glucose 1-phosphate <=> dTDP-glucose. dTTP + D-Glucose 1-phosphate <=> Diphosphate + dTDP-glucose (R02328, EC 2.7.7.24). Catalysed by glucose-1-phosphate thymidylyltransferase: rfbA (SPT_0403).
2. dTDP-glucose <=> dTDP-4-oxo-6-deoxy-D-glucose. dTDP-glucose <=> dTDP-4-oxo-6-deoxy-D-glucose + H2O (R06513, EC 4.2.1.46). Catalysed by dTDP-glucose 4,6-dehydratase: rfbB (SPT_0405).
3. dTDP-4-oxo-6-deoxy-D-glucose <=> dTDP-4-dehydro-beta-L-rhamnose (R06514, EC 5.1.3.13). Catalysed by dTDP-4-dehydrorhamnose 3,5-epimerase: SPT_0404.
4. dTDP-4-dehydro-beta-L-rhamnose <=> dTDP-L-rhamnose. dTDP-L-rhamnose + NADP+ <=> dTDP-4-dehydro-beta-L-rhamnose + NADPH + H+ (R02777, EC 1.1.1.133). Catalysed by dTDP-4-dehydrorhamnose reductase: rfbD (SPT_0406).

## Glycogen biosynthesis, glucose-1P => glycogen/starch (module M00854, complete in this genome)
1. D-Glucose 1-phosphate <=> UDP-glucose. UTP + D-Glucose 1-phosphate <=> Diphosphate + UDP-glucose (R00289, EC 2.7.7.9). Catalysed by UTP--glucose-1-phosphate uridylyltransferase: galU (SPT_2102).
2. UDP-glucose <=> Amylose. Reaction R00292. No gene is listed for this step.
3. From the substrate of step 1: D-Glucose 1-phosphate <=> ADP-glucose. ATP + D-Glucose 1-phosphate <=> Diphosphate + ADP-glucose (R00948, EC 2.7.7.27). Catalysed by glucose-1-phosphate adenylyltransferase: glgC (SPT_1167), glgD (SPT_1168).
4. ADP-glucose <=> Amylose. ADP-glucose + Amylose <=> ADP + Amylose (R02421, EC 2.4.1.21). Catalysed by starch synthase: SPT_1169.
5. Amylose <=> Starch (R02110, EC 2.4.1.18). Catalysed by 1,4-alpha-glucan branching enzyme: glgB (SPT_1166).

## Thiamine salvage pathway, HMP/HET => TMP (module M00899, complete in this genome)
1. 5-(2-Hydroxyethyl)-4-methylthiazole <=> 4-Methyl-5-(2-phosphooxyethyl)thiazole. ATP + 5-(2-Hydroxyethyl)-4-methylthiazole <=> ADP + 4-Methyl-5-(2-phosphooxyethyl)thiazole (R04448, EC 2.7.1.50). Catalysed by hydroxyethylthiazole kinase: thiM (SPT_0733), SPT_0740.
2. New starting compound: 4-Amino-5-hydroxymethyl-2-methylpyrimidine <=> 4-Amino-2-methyl-5-(phosphooxymethyl)pyrimidine. ATP + 4-Amino-5-hydroxymethyl-2-methylpyrimidine <=> ADP + 4-Amino-2-methyl-5-(phosphooxymethyl)pyrimidine (R03471, EC 2.7.1.49). Catalysed by hydroxymethylpyrimidine/phosphomethylpyrimidine kinase: thiD (SPT_0742).
3. 4-Amino-2-methyl-5-(phosphooxymethyl)pyrimidine <=> 4-Amino-5-hydroxymethyl-2-methylpyrimidine diphosphate. ATP + 4-Amino-2-methyl-5-(phosphooxymethyl)pyrimidine <=> ADP + 4-Amino-5-hydroxymethyl-2-methylpyrimidine diphosphate (R04509, EC 2.7.4.7). Catalysed by hydroxymethylpyrimidine/phosphomethylpyrimidine kinase: thiD.
4. 4-Amino-5-hydroxymethyl-2-methylpyrimidine diphosphate + 4-Methyl-5-(2-phosphooxyethyl)thiazole <=> Thiamin monophosphate. 4-Amino-5-hydroxymethyl-2-methylpyrimidine diphosphate + 4-Methyl-5-(2-phosphooxyethyl)thiazole <=> Diphosphate + Thiamin monophosphate (R03223, EC 2.5.1.3). Catalysed by thiamine-phosphate pyrophosphorylase: thiE1 (SPT_0734), thiE2 (SPT_0741).

## C10-C20 isoprenoid biosynthesis, bacteria (module M00364, complete in this genome)
1. Dimethylallyl diphosphate + Isopentenyl diphosphate <=> Geranyl diphosphate. Dimethylallyl diphosphate + Isopentenyl diphosphate <=> Diphosphate + Geranyl diphosphate (R01658, EC 2.5.1.1). Catalysed by geranylgeranyl diphosphate synthase, type II: SPT_1021.
2. Geranyl diphosphate + Isopentenyl diphosphate <=> trans,trans-Farnesyl diphosphate. Geranyl diphosphate + Isopentenyl diphosphate <=> Diphosphate + trans,trans-Farnesyl diphosphate (R02003, EC 2.5.1.10). Catalysed by geranylgeranyl diphosphate synthase, type II: SPT_1021.
3. trans,trans-Farnesyl diphosphate + Isopentenyl diphosphate <=> Geranylgeranyl diphosphate. trans,trans-Farnesyl diphosphate + Isopentenyl diphosphate <=> Diphosphate + Geranylgeranyl diphosphate (R02061, EC 2.5.1.29). Catalysed by geranylgeranyl diphosphate synthase, type II: SPT_1021.

## Proline biosynthesis, glutamate => proline (module M00015, complete in this genome)
1. L-Glutamate <=> L-Glutamyl 5-phosphate. ATP + L-Glutamate <=> ADP + L-Glutamyl 5-phosphate (R00239, EC 2.7.2.11). Catalysed by glutamate 5-kinase: proB (SPT_1268).
2. L-Glutamyl 5-phosphate <=> L-Glutamate 5-semialdehyde. L-Glutamate 5-semialdehyde + Orthophosphate + NADP+ <=> L-Glutamyl 5-phosphate + NADPH + H+ (R03313, EC 1.2.1.41). Catalysed by glutamate-5-semialdehyde dehydrogenase: proA (SPT_1267).
3. L-Glutamate 5-semialdehyde <=> (S)-1-Pyrroline-5-carboxylate. L-Glutamate 5-semialdehyde <=> (S)-1-Pyrroline-5-carboxylate + H2O (R03314). Non-enzymatic.
4. (S)-1-Pyrroline-5-carboxylate <=> L-Proline. L-Proline + NADP+ <=> (S)-1-Pyrroline-5-carboxylate + NADPH + H+ (R01251, EC 1.5.1.2). Catalysed by pyrroline-5-carboxylate reductase: proC (SPT_1266).

## Cysteine biosynthesis, serine => cysteine (module M00021, complete in this genome)
1. L-Serine <=> O-Acetyl-L-serine. L-Serine + Acetyl-CoA <=> O-Acetyl-L-serine + CoA (R00586, EC 2.3.1.30). Catalysed by serine O-acetyltransferase: cysE (SPT_0618).
2. O-Acetyl-L-serine + Hydrogen sulfide <=> L-Cysteine. O-Acetyl-L-serine + Hydrogen sulfide <=> L-Cysteine + Acetate (R00897, EC 2.5.1.47). Catalysed by cysteine synthase: cysK (SPT_2228).

## Phosphate acetyltransferase-acetate kinase pathway, acetyl-CoA => acetate (module M00579, complete in this genome)
1. Acetyl-CoA <=> Acetyl phosphate. Acetyl-CoA + Orthophosphate <=> CoA + Acetyl phosphate (R00230, EC 2.3.1.8). Catalysed by phosphate acetyltransferase: pta (SPT_1145).
2. Acetyl phosphate <=> Acetate. ATP + Acetate <=> ADP + Acetyl phosphate (R00315, EC 2.7.2.1). Catalysed by acetate kinase: ackA (SPT_2039).

## Glycogen degradation, glycogen => glucose-6P (module M00855, complete in this genome)
1. Starch <=> D-Glucose 1-phosphate. Starch + Orthophosphate <=> Amylose + D-Glucose 1-phosphate (R02111, EC 2.4.1.1). Catalysed by glycogen phosphorylase: SPT_2114; 4-alpha-glucanotransferase: malQ (SPT_2115); pullulanase: pulA (SPT_1164).
2. D-Glucose 1-phosphate <=> D-Glucose 6-phosphate (R08639, EC 5.4.2.2). Catalysed by phosphoglucomutase: SPT_1435.

## UDP-D-FucNAc4N biosynthesis, UDP-GlcNAc => UDP-D-FucNAc4N (module M01037, complete in this genome)
1. UDP-N-acetyl-alpha-D-glucosamine <=> UDP-2-acetamido-4-dehydro-2,6-dideoxyglucose. UDP-N-acetyl-alpha-D-glucosamine <=> UDP-2-acetamido-4-dehydro-2,6-dideoxyglucose + H2O (R10266, EC 4.2.1.135). Catalysed by UDP-N-acetylglucosamine 4,6-dehydratase: SPT_0137.
2. UDP-2-acetamido-4-dehydro-2,6-dideoxyglucose <=> UDP-2-acetamido-4-amino-2,4,6-trideoxy-D-galactose. UDP-2-acetamido-4-dehydro-2,6-dideoxyglucose + L-Glutamate <=> UDP-2-acetamido-4-amino-2,4,6-trideoxy-D-galactose + 2-Oxoglutarate (R13442, EC 2.6.1.-). Catalysed by UDP-4-amino-4,6-dideoxy-N-acetyl-beta-L-altrosamine / UDP-2-acetamido-4-dehydro-2,6-dideoxyglucose transaminase: SPT_1754.

## Tetrahydrofolate biosynthesis, GTP => THF (module M00126, partly present)
1. GTP <=> Formamidopyrimidine nucleoside triphosphate. GTP + H2O <=> Formamidopyrimidine nucleoside triphosphate (R00428, EC 3.5.4.16). Catalysed by GTP cyclohydrolase IA: folE (SPT_0337).
2. Formamidopyrimidine nucleoside triphosphate <=> 2,5-Diaminopyrimidine nucleoside triphosphate. Formamidopyrimidine nucleoside triphosphate + H2O <=> 2,5-Diaminopyrimidine nucleoside triphosphate + Formate (R05046, EC 3.5.4.16). Catalysed by GTP cyclohydrolase IA: folE.
3. 2,5-Diaminopyrimidine nucleoside triphosphate <=> 2,5-Diamino-6-(5'-triphosphoryl-3',4'-trihydroxy-2'-oxopentyl)-amino-4-oxopyrimidine (R05048, EC 3.5.4.16). Catalysed by GTP cyclohydrolase IA: folE.
4. 2,5-Diamino-6-(5'-triphosphoryl-3',4'-trihydroxy-2'-oxopentyl)-amino-4-oxopyrimidine <=> 7,8-Dihydroneopterin 3'-triphosphate. 7,8-Dihydroneopterin 3'-triphosphate + H2O <=> 2,5-Diamino-6-(5'-triphosphoryl-3',4'-trihydroxy-2'-oxopentyl)-amino-4-oxopyrimidine (R04639, EC 3.5.4.16). Catalysed by GTP cyclohydrolase IA: folE.
5. 7,8-Dihydroneopterin 3'-triphosphate <=> Dihydroneopterin phosphate. Reaction R04638. No gene is listed for this step.
6. Dihydroneopterin phosphate <=> 7,8-Dihydroneopterin. Reaction R04621. No gene is listed for this step.
7. 7,8-Dihydroneopterin <=> 6-(Hydroxymethyl)-7,8-dihydropterin. 7,8-Dihydroneopterin <=> Glycolaldehyde + 6-(Hydroxymethyl)-7,8-dihydropterin (R03504, EC 4.1.2.25). Catalysed by dihydroneopterin aldolase / 2-amino-4-hydroxy-6-hydroxymethyldihydropteridine diphosphokinase: SPT_0338.
8. 6-(Hydroxymethyl)-7,8-dihydropterin <=> 6-Hydroxymethyl-7,8-dihydropterin diphosphate. ATP + 6-(Hydroxymethyl)-7,8-dihydropterin <=> AMP + 6-Hydroxymethyl-7,8-dihydropterin diphosphate (R03503, EC 2.7.6.3). Catalysed by dihydroneopterin aldolase / 2-amino-4-hydroxy-6-hydroxymethyldihydropteridine diphosphokinase: SPT_0338.
9. From the product of step 7: 6-(Hydroxymethyl)-7,8-dihydropterin <=> Dihydropteroate. 6-(Hydroxymethyl)-7,8-dihydropterin + 4-Aminobenzoate <=> Dihydropteroate + H2O (R03066, EC 2.5.1.15). Catalysed by dihydropteroate synthase: folP (SPT_0335).
10. From the product of step 8: 6-Hydroxymethyl-7,8-dihydropterin diphosphate <=> Dihydropteroate. 6-Hydroxymethyl-7,8-dihydropterin diphosphate + 4-Aminobenzoate <=> Diphosphate + Dihydropteroate (R03067, EC 2.5.1.15). Catalysed by dihydropteroate synthase: folP.
11. Dihydropteroate <=> Dihydrofolate. ATP + Dihydropteroate + L-Glutamate <=> ADP + Orthophosphate + Dihydrofolate (R02237, EC 6.3.2.12, 6.3.2.17). Catalysed by dihydrofolate synthase / folylpolyglutamate synthase: SPT_0245, SPT_0336.
12. Dihydrofolate <=> Tetrahydrofolate. Tetrahydrofolate + NAD+ <=> Dihydrofolate + NADH + H+ (R00936, EC 1.5.1.3). Catalysed by dihydrofolate reductase: folA (SPT_1511). Alternatively: Tetrahydrofolate + NADP+ <=> Dihydrofolate + NADPH + H+ (R00939, EC 1.5.1.3). Catalysed by dihydrofolate reductase: folA.

## Pentose phosphate pathway (Pentose phosphate cycle) (module M00004, partly present)
1. beta-D-Glucose 6-phosphate <=> D-Glucono-1,5-lactone 6-phosphate. Reaction R02736 (zwf), as in step 1 of module M00006. Alternatively: Reaction R10907 (zwf), as in step 1 of module M00006.
2. D-Glucono-1,5-lactone 6-phosphate <=> 6-Phospho-D-gluconate. Reaction R02035 (SPT_1442), as in step 2 of module M00006.
3. 6-Phospho-D-gluconate <=> D-Ribulose 5-phosphate. Reaction R01528 (gnd), as in step 3 of module M00006. Alternatively: Reaction R10221 (gnd), as in step 3 of module M00006.
4. D-Ribulose 5-phosphate <=> D-Xylulose 5-phosphate (R01529, EC 5.1.3.1). Catalysed by ribulose-phosphate 3-epimerase: rpe (SPT_1962).
5. From the product of step 3: D-Ribulose 5-phosphate <=> D-Ribose 5-phosphate. D-Ribose 5-phosphate <=> D-Ribulose 5-phosphate (R01056, EC 5.3.1.6). Catalysed by ribose 5-phosphate isomerase A: rpiA (SPT_1374).
6. D-Ribose 5-phosphate + D-Xylulose 5-phosphate <=> Sedoheptulose 7-phosphate + D-Glyceraldehyde 3-phosphate. Sedoheptulose 7-phosphate + D-Glyceraldehyde 3-phosphate <=> D-Ribose 5-phosphate + D-Xylulose 5-phosphate (R01641, EC 2.2.1.1). Catalysed by transketolase: tkt1 (SPT_1555), tkt2 (SPT_2025), SPT_2139, SPT_2140.
7. Sedoheptulose 7-phosphate + D-Glyceraldehyde 3-phosphate <=> D-Erythrose 4-phosphate + D-Fructose 6-phosphate. Reaction R08575. No gene is listed for this step.
8. D-Erythrose 4-phosphate + D-Xylulose 5-phosphate <=> D-Fructose 6-phosphate + D-Glyceraldehyde 3-phosphate. D-Fructose 6-phosphate + D-Glyceraldehyde 3-phosphate <=> D-Erythrose 4-phosphate + D-Xylulose 5-phosphate (R01067, EC 2.2.1.1). Catalysed by transketolase: tkt1, tkt2, SPT_2139, SPT_2140.
9. D-Fructose 6-phosphate <=> alpha-D-Glucose 6-phosphate. Reaction R13199 (pgi), as in step 2 of module M00001.
10. alpha-D-Glucose 6-phosphate <=> beta-D-Glucose 6-phosphate (R02739, EC 5.3.1.9). Catalysed by glucose-6-phosphate isomerase: pgi.

## Lysine biosynthesis, acetyl-DAP pathway, aspartate => lysine (module M00525, partly present)
1. L-Aspartate <=> 4-Phospho-L-aspartate. ATP + L-Aspartate <=> ADP + 4-Phospho-L-aspartate (R00480, EC 2.7.2.4). Catalysed by aspartate kinase: SPT_0450.
2. 4-Phospho-L-aspartate <=> L-Aspartate 4-semialdehyde. L-Aspartate 4-semialdehyde + Orthophosphate + NADP+ <=> 4-Phospho-L-aspartate + NADPH + H+ (R02291, EC 1.2.1.11). Catalysed by aspartate-semialdehyde dehydrogenase: asd (SPT_1067).
3. L-Aspartate 4-semialdehyde <=> (2S,4S)-4-Hydroxy-2,3,4,5-tetrahydrodipicolinate. L-Aspartate 4-semialdehyde + Pyruvate <=> (2S,4S)-4-Hydroxy-2,3,4,5-tetrahydrodipicolinate + H2O (R10147, EC 4.3.3.7). Catalysed by 4-hydroxy-tetrahydrodipicolinate synthase: dapA (SPT_1068).
4. (2S,4S)-4-Hydroxy-2,3,4,5-tetrahydrodipicolinate <=> 2,3,4,5-Tetrahydrodipicolinate. 2,3,4,5-Tetrahydrodipicolinate + NAD+ + H2O <=> (2S,4S)-4-Hydroxy-2,3,4,5-tetrahydrodipicolinate + NADH + H+ (R04198, EC 1.17.1.8). Catalysed by 4-hydroxy-tetrahydrodipicolinate reductase: dapB (SPT_1497). Alternatively: 2,3,4,5-Tetrahydrodipicolinate + NADP+ + H2O <=> (2S,4S)-4-Hydroxy-2,3,4,5-tetrahydrodipicolinate + NADPH + H+ (R04199, EC 1.17.1.8). Catalysed by 4-hydroxy-tetrahydrodipicolinate reductase: dapB.
5. 2,3,4,5-Tetrahydrodipicolinate <=> N-Acetyl-L-2-amino-6-oxopimelate. Reaction R04364. No gene is listed for this step.
6. N-Acetyl-L-2-amino-6-oxopimelate <=> N6-Acetyl-LL-2,6-diaminoheptanedioate. N6-Acetyl-LL-2,6-diaminoheptanedioate + 2-Oxoglutarate <=> N-Acetyl-L-2-amino-6-oxopimelate + L-Glutamate (R04467, EC 2.6.1.-). Catalysed by aminotransferase: SPT_0073.
7. N6-Acetyl-LL-2,6-diaminoheptanedioate <=> LL-2,6-Diaminoheptanedioate. N6-Acetyl-LL-2,6-diaminoheptanedioate + H2O <=> Acetate + LL-2,6-Diaminoheptanedioate (R02733, EC 3.5.1.47). Catalysed by N-acetyldiaminopimelate deacetylase: SPT_2105.
8. LL-2,6-Diaminoheptanedioate <=> meso-2,6-Diaminoheptanedioate. Reaction R02735. No gene is listed for this step.
9. meso-2,6-Diaminoheptanedioate <=> L-Lysine. meso-2,6-Diaminoheptanedioate <=> L-Lysine + CO2 (R00451, EC 4.1.1.20). Catalysed by diaminopimelate decarboxylase: SPT_1957.

## Lysine biosynthesis, succinyl-DAP pathway, aspartate => lysine (module M00016, partly present)
1. L-Aspartate <=> 4-Phospho-L-aspartate. Reaction R00480 (SPT_0450), as in step 1 of module M00525.
2. 4-Phospho-L-aspartate <=> L-Aspartate 4-semialdehyde. Reaction R02291 (asd), as in step 2 of module M00525.
3. L-Aspartate 4-semialdehyde <=> (2S,4S)-4-Hydroxy-2,3,4,5-tetrahydrodipicolinate. Reaction R10147 (dapA), as in step 3 of module M00525.
4. (2S,4S)-4-Hydroxy-2,3,4,5-tetrahydrodipicolinate <=> 2,3,4,5-Tetrahydrodipicolinate. Reaction R04198 (dapB), as in step 4 of module M00525. Alternatively: Reaction R04199 (dapB), as in step 4 of module M00525.
5. 2,3,4,5-Tetrahydrodipicolinate <=> N-Succinyl-2-L-amino-6-oxoheptanedioate. Succinyl-CoA + 2,3,4,5-Tetrahydrodipicolinate + H2O <=> CoA + N-Succinyl-2-L-amino-6-oxoheptanedioate (R04365, EC 2.3.1.117). Catalysed by 2,3,4,5-tetrahydropyridine-2,6-dicarboxylate N-succinyltransferase: SPT_2106.
6. N-Succinyl-2-L-amino-6-oxoheptanedioate <=> N-Succinyl-LL-2,6-diaminoheptanedioate. Reaction R04475. No gene is listed for this step.
7. N-Succinyl-LL-2,6-diaminoheptanedioate <=> LL-2,6-Diaminoheptanedioate. N-Succinyl-LL-2,6-diaminoheptanedioate + H2O <=> Succinate + LL-2,6-Diaminoheptanedioate (R02734, EC 3.5.1.18). Catalysed by succinyl-diaminopimelate desuccinylase: SPT_0197.
8. LL-2,6-Diaminoheptanedioate <=> meso-2,6-Diaminoheptanedioate. Reaction R02735. No gene is listed for this step.
9. meso-2,6-Diaminoheptanedioate <=> L-Lysine. Reaction R00451 (SPT_1957), as in step 9 of module M00525.

## De novo pyrimidine biosynthesis, glutamine (+ PRPP) => UMP (module M00051, partly present)
1. L-Glutamine <=> Carbamoyl phosphate. 2 ATP + L-Glutamine + HCO3- + H2O <=> 2 ADP + Orthophosphate + L-Glutamate + Carbamoyl phosphate (R00575, EC 6.3.5.5). Catalysed by carbamoyl-phosphate synthase large subunit: carB (SPT_0952); carbamoyl-phosphate synthase small subunit: carA (SPT_0951).
2. Carbamoyl phosphate <=> N-Carbamoyl-L-aspartate. Carbamoyl phosphate + L-Aspartate <=> Orthophosphate + N-Carbamoyl-L-aspartate (R01397, EC 2.1.3.2). Catalysed by aspartate carbamoyltransferase catalytic subunit: pyrB (SPT_0950).
3. N-Carbamoyl-L-aspartate <=> (S)-Dihydroorotate. (S)-Dihydroorotate + H2O <=> N-Carbamoyl-L-aspartate (R01993, EC 3.5.2.3). Catalysed by dihydroorotase: SPT_1192.
4. (S)-Dihydroorotate <=> Orotate. (S)-Dihydroorotate + Fumarate <=> Orotate + Succinate (R01867, EC 1.3.98.1). Catalysed by dihydroorotate dehydrogenase (fumarate): SPT_0777. Alternatively: (S)-Dihydroorotate + NAD+ <=> Orotate + H+ + NADH (R01869, EC 1.3.1.14). Catalysed by dihydroorotate dehydrogenase electron transfer subunit: SPT_1240; dihydroorotate dehydrogenase (NAD+) catalytic subunit: SPT_1239.
5. Orotate + 5-Phospho-alpha-D-ribose 1-diphosphate <=> Orotidine 5'-phosphate. Orotidine 5'-phosphate + Diphosphate <=> Orotate + 5-Phospho-alpha-D-ribose 1-diphosphate (R01870, EC 2.4.2.10). Catalysed by orotate phosphoribosyltransferase: pyrE (SPT_0714).
6. Orotidine 5'-phosphate <=> UMP. Orotidine 5'-phosphate <=> UMP + CO2 (R00965, EC 4.1.1.23). Catalysed by orotidine-5'-phosphate decarboxylase: pyrF (SPT_0713).

## Methionine biosynthesis, aspartate => homoserine => methionine (module M00017, partly present)
1. L-Aspartate <=> 4-Phospho-L-aspartate. Reaction R00480 (SPT_0450), as in step 1 of module M00525.
2. 4-Phospho-L-aspartate <=> L-Aspartate 4-semialdehyde. Reaction R02291 (asd), as in step 2 of module M00525.
3. L-Aspartate 4-semialdehyde <=> L-Homoserine. Reaction R01773 or R01775. No gene is listed for this step.
4. L-Homoserine <=> O-Succinyl-L-homoserine. Succinyl-CoA + L-Homoserine <=> CoA + O-Succinyl-L-homoserine (R01777, EC 2.3.1.46). Catalysed by homoserine O-succinyltransferase/O-acetyltransferase: metA (SPT_1516).
5. O-Succinyl-L-homoserine <=> L-Cystathionine. O-Succinyl-L-homoserine + L-Cysteine <=> L-Cystathionine + Succinate (R03260, EC 2.5.1.48). Catalysed by cystathionine gamma-synthase: SPT_1463.
6. From the product of step 3: L-Homoserine <=> O-Phospho-L-homoserine. ATP + L-Homoserine <=> ADP + O-Phospho-L-homoserine (R01771, EC 2.7.1.39). Catalysed by homoserine kinase: thrB (SPT_0914).
7. O-Phospho-L-homoserine <=> L-Cystathionine. Reaction R13363. No gene is listed for this step.
8. L-Cystathionine <=> L-Homocysteine. L-Cystathionine + H2O <=> L-Homocysteine + Ammonia + Pyruvate (R01286, EC 4.4.1.13). Catalysed by cysteine-S-conjugate beta-lyase: SPT_1462.
9. L-Homocysteine <=> L-Methionine. 5-Methyltetrahydropteroyltri-L-glutamate + L-Homocysteine <=> Tetrahydropteroyltri-L-glutamate + L-Methionine (R04405, EC 2.1.1.14). Catalysed by 5-methyltetrahydropteroyltriglutamate--homocysteine methyltransferase: metE (SPT_0615).

## Shikimate pathway, phosphoenolpyruvate + erythrose-4P => chorismate (module M00022, partly present)
1. Phosphoenolpyruvate + D-Erythrose 4-phosphate <=> 2-Dehydro-3-deoxy-D-arabino-heptonate 7-phosphate. Phosphoenolpyruvate + D-Erythrose 4-phosphate + H2O <=> 2-Dehydro-3-deoxy-D-arabino-heptonate 7-phosphate + Orthophosphate (R01826, EC 2.5.1.54). Catalysed by 3-deoxy-7-phosphoheptulonate synthase: SPT_1638, SPT_1639.
2. 2-Dehydro-3-deoxy-D-arabino-heptonate 7-phosphate <=> 3-Dehydroquinate. 2-Dehydro-3-deoxy-D-arabino-heptonate 7-phosphate <=> 3-Dehydroquinate + Orthophosphate (R03083, EC 4.2.3.4). Catalysed by 3-dehydroquinate synthase: aroB (SPT_0898).
3. 3-Dehydroquinate <=> 3-Dehydroshikimate. 3-Dehydroquinate <=> 3-Dehydroshikimate + H2O (R03084, EC 4.2.1.10). Catalysed by 3-dehydroquinate dehydratase I: aroD (SPT_0896).
4. 3-Dehydroshikimate <=> Shikimate. Reaction R02413. No gene is listed for this step.
5. Shikimate <=> Shikimate 3-phosphate. ATP + Shikimate <=> ADP + Shikimate 3-phosphate (R02412, EC 2.7.1.71). Catalysed by shikimate kinase: aroK (SPT_0903).
6. Shikimate 3-phosphate <=> 5-O-(1-Carboxyvinyl)-3-phosphoshikimate. Phosphoenolpyruvate + Shikimate 3-phosphate <=> Orthophosphate + 5-O-(1-Carboxyvinyl)-3-phosphoshikimate (R03460, EC 2.5.1.19). Catalysed by 3-phosphoshikimate 1-carboxyvinyltransferase: aroA (SPT_0902).
7. 5-O-(1-Carboxyvinyl)-3-phosphoshikimate <=> Chorismate. 5-O-(1-Carboxyvinyl)-3-phosphoshikimate <=> Chorismate + Orthophosphate (R01714, EC 4.2.3.5). Catalysed by chorismate synthase: aroC (SPT_0899).

## Pimeloyl-ACP biosynthesis, BioC-BioH pathway, malonyl-ACP => pimeloyl-ACP (module M00572, partly present)
1. Malonyl-[acyl-carrier protein] <=> Malonyl-[acp] methyl ester. Reaction R09543. No gene is listed for this step.
2. Malonyl-[acp] methyl ester <=> 3-Ketoglutaryl-[acp] methyl ester. Malonyl-[acp] methyl ester + Malonyl-[acyl-carrier protein] <=> 3-Ketoglutaryl-[acp] methyl ester + CO2 + Acyl-carrier protein (R10115, EC 2.3.1.179). Catalysed by 3-oxoacyl-[acyl-carrier-protein] synthase II: fabF.
3. 3-Ketoglutaryl-[acp] methyl ester <=> 3-Hydroxyglutaryl-[acp] methyl ester. 3-Ketoglutaryl-[acp] methyl ester + NADPH + H+ <=> 3-Hydroxyglutaryl-[acp] methyl ester + NADP+ (R10116, EC 1.1.1.100). Catalysed by 3-oxoacyl-[acyl-carrier protein] reductase: fabG, SPT_1406.
4. 3-Hydroxyglutaryl-[acp] methyl ester <=> Enoylglutaryl-[acp] methyl ester. 3-Hydroxyglutaryl-[acp] methyl ester <=> Enoylglutaryl-[acp] methyl ester + H2O (R10117, EC 4.2.1.59). Catalysed by 3-hydroxyacyl-[acyl-carrier-protein] dehydratase: fabZ.
5. Enoylglutaryl-[acp] methyl ester <=> Glutaryl-[acp] methyl ester. Reaction R10118. No gene is listed for this step.
6. Glutaryl-[acp] methyl ester <=> 3-Ketopimeloyl-[acp] methyl ester. Glutaryl-[acp] methyl ester + Malonyl-[acyl-carrier protein] <=> 3-Ketopimeloyl-[acp] methyl ester + CO2 + Acyl-carrier protein (R10119, EC 2.3.1.179). Catalysed by 3-oxoacyl-[acyl-carrier-protein] synthase II: fabF.
7. 3-Ketopimeloyl-[acp] methyl ester <=> 3-Hydroxypimeloyl-[acp] methyl ester. 3-Ketopimeloyl-[acp] methyl ester + NADPH + H+ <=> 3-Hydroxypimeloyl-[acp] methyl ester + NADP+ (R10120, EC 1.1.1.100). Catalysed by 3-oxoacyl-[acyl-carrier protein] reductase: fabG, SPT_1406.
8. 3-Hydroxypimeloyl-[acp] methyl ester <=> Enoylpimeloyl-[acp] methyl ester. 3-Hydroxypimeloyl-[acp] methyl ester <=> Enoylpimeloyl-[acp] methyl ester + H2O (R10121, EC 4.2.1.59). Catalysed by 3-hydroxyacyl-[acyl-carrier-protein] dehydratase: fabZ.
9. Enoylpimeloyl-[acp] methyl ester <=> Pimeloyl-[acyl-carrier protein] methyl ester. Reaction R10122. No gene is listed for this step.
10. Pimeloyl-[acyl-carrier protein] methyl ester <=> Pimeloyl-[acyl-carrier protein]. Reaction R09725. No gene is listed for this step.

## C5 isoprenoid biosynthesis, mevalonate pathway (module M00095, partly present)
1. Acetyl-CoA <=> Acetoacetyl-CoA. Reaction R00238. No gene is listed for this step.
2. Acetoacetyl-CoA + Acetyl-CoA <=> (S)-3-Hydroxy-3-methylglutaryl-CoA. (S)-3-Hydroxy-3-methylglutaryl-CoA + CoA <=> Acetyl-CoA + H2O + Acetoacetyl-CoA (R01978, EC 2.3.3.10). Catalysed by hydroxymethylglutaryl-CoA synthase: SPT_1665.
3. (S)-3-Hydroxy-3-methylglutaryl-CoA <=> (R)-Mevalonate. Reaction R02082. No gene is listed for this step.
4. (R)-Mevalonate <=> (R)-5-Phosphomevalonate. ATP + (R)-Mevalonate <=> ADP + (R)-5-Phosphomevalonate (R02245, EC 2.7.1.36). Catalysed by mevalonate kinase: mvk (SPT_0426).
5. (R)-5-Phosphomevalonate <=> (R)-5-Diphosphomevalonate. ATP + (R)-5-Phosphomevalonate <=> ADP + (R)-5-Diphosphomevalonate (R03245, EC 2.7.4.2). Catalysed by phosphomevalonate kinase: SPT_0428.
6. (R)-5-Diphosphomevalonate <=> Isopentenyl diphosphate. ATP + (R)-5-Diphosphomevalonate <=> ADP + Orthophosphate + Isopentenyl diphosphate + CO2 (R01121, EC 4.1.1.33). Catalysed by diphosphomevalonate decarboxylase: mvaD (SPT_0427).
7. Isopentenyl diphosphate <=> Dimethylallyl diphosphate (R01123, EC 5.3.3.2). Catalysed by isopentenyl-diphosphate Delta-isomerase: fni (SPT_0429).

## Semi-phosphorylative Entner-Doudoroff pathway, gluconate => glycerate-3P (module M00308, partly present)
1. D-Gluconic acid <=> 2-Dehydro-3-deoxy-D-gluconate. Reaction R01538. No gene is listed for this step.
2. 2-Dehydro-3-deoxy-D-gluconate <=> 2-Dehydro-3-deoxy-6-phospho-D-gluconate. ATP + 2-Dehydro-3-deoxy-D-gluconate <=> ADP + 2-Dehydro-3-deoxy-6-phospho-D-gluconate (R01541, EC 2.7.1.45). Catalysed by 2-dehydro-3-deoxygluconokinase: SPT_0367.
3. 2-Dehydro-3-deoxy-6-phospho-D-gluconate <=> D-Glyceraldehyde 3-phosphate + Pyruvate (R05605, EC 4.1.2.14). Catalysed by 2-dehydro-3-deoxyphosphogluconate aldolase / (4S)-4-hydroxy-2-oxoglutarate aldolase: SPT_0366.
4. D-Glyceraldehyde 3-phosphate <=> 3-Phospho-D-glyceroyl phosphate. Reaction R01061 (gap), as in step 6 of module M00001.
5. 3-Phospho-D-glyceroyl phosphate <=> 3-Phospho-D-glycerate. Reaction R01512 (pgk), as in step 7 of module M00001.

## NAD biosynthesis, aspartate => quinolinate => NAD (module M00115, partly present)
1. L-Aspartate <=> Iminoaspartate. Reaction R00481 or R07410 or R07407. No gene is listed for this step.
2. Iminoaspartate <=> Quinolinate. Reaction R04292. No gene is listed for this step.
3. Quinolinate <=> Nicotinate D-ribonucleotide. Nicotinate D-ribonucleotide + Diphosphate + CO2 <=> Quinolinate + 5-Phospho-alpha-D-ribose 1-diphosphate (R03348, EC 2.4.2.19). Catalysed by nicotinate-nucleotide pyrophosphorylase (carboxylating): nadC (SPT_2013).
4. Nicotinate D-ribonucleotide <=> Deamino-NAD+. ATP + Nicotinate D-ribonucleotide <=> Diphosphate + Deamino-NAD+ (R03005, EC 2.7.7.18). Catalysed by nicotinate-nucleotide adenylyltransferase: nadD (SPT_1685).
5. Deamino-NAD+ <=> NAD+. ATP + Deamino-NAD+ + Ammonia <=> AMP + Diphosphate + NAD+ (R00189, EC 6.3.1.5). Catalysed by NAD+ synthase: nadE (SPT_0854).

## Cysteine biosynthesis, methionine => cysteine (module M00609, partly present)
1. L-Methionine <=> S-Adenosyl-L-methionine. Orthophosphate + Diphosphate + S-Adenosyl-L-methionine <=> ATP + L-Methionine + H2O (R00177, EC 2.5.1.6). Catalysed by S-adenosylmethionine synthetase: metK (SPT_0775).
2. S-Adenosyl-L-methionine <=> S-Adenosyl-L-homocysteine. Reaction R10404. No gene is listed for this step.
3. S-Adenosyl-L-homocysteine <=> S-Ribosyl-L-homocysteine. S-Adenosyl-L-homocysteine + H2O <=> S-Ribosyl-L-homocysteine + Adenine (R00194, EC 3.2.2.9). Catalysed by adenosylhomocysteine nucleosidase: mtnN (SPT_1213).
4. S-Ribosyl-L-homocysteine <=> L-Homocysteine. S-Ribosyl-L-homocysteine <=> (S)-4,5-Dihydroxypentane-2,3-dione + L-Homocysteine (R01291, EC 4.4.1.21). Catalysed by S-ribosylhomocysteine lyase: luxS (SPT_0389).
5. L-Homocysteine <=> L-Cystathionine. Reaction R10305. No gene is listed for this step.
6. L-Cystathionine <=> L-Cysteine. Reaction R01001. No gene is listed for this step.

## Ornithine-ammonia cycle (module M00978, partly present)
1. Ammonia <=> L-Glutamine. ATP + L-Glutamate + Ammonia <=> ADP + Orthophosphate + L-Glutamine (R00253, EC 6.3.1.2). Catalysed by glutamine synthetase: glnA (SPT_0539).
2. L-Glutamine <=> Carbamoyl phosphate. Reaction R00575 (carB, carA), as in step 1 of module M00051.
3. Carbamoyl phosphate <=> L-Citrulline. Carbamoyl phosphate + L-Ornithine <=> Orthophosphate + L-Citrulline (R01398, EC 2.1.3.3). Catalysed by ornithine carbamoyltransferase: argF (SPT_2161).
4. L-Citrulline <=> N-(L-Arginino)succinate. Reaction R01954. No gene is listed for this step.
5. N-(L-Arginino)succinate <=> L-Arginine. Reaction R01086. No gene is listed for this step.
6. L-Arginine <=> CO2 + Ammonia. Reaction R13308. No gene is listed for this step.

## Phenylalanine biosynthesis, chorismate => phenylpyruvate => phenylalanine (module M00024, partly present)
1. Chorismate <=> Prephenate (R01715, EC 5.4.99.5). Catalysed by chorismate mutase: SPT_0930.
2. Prephenate <=> Phenylpyruvate. Prephenate <=> Phenylpyruvate + H2O + CO2 (R01373, EC 4.2.1.51). Catalysed by prephenate dehydratase: SPT_0904.
3. Phenylpyruvate <=> L-Phenylalanine. Reaction R00694. No gene is listed for this step.

## Polyamine biosynthesis, arginine => agmatine => putrescine => spermidine (module M00133, partly present)
1. L-Arginine <=> Agmatine. L-Arginine <=> Agmatine + CO2 (R00566, EC 4.1.1.19). Catalysed by arginine decarboxylase: SPT_1284.
2. Agmatine <=> Putrescine. Reaction R01157. No gene is listed for this step.
3. New starting compound: S-Adenosyl-L-methionine <=> S-Adenosylmethioninamine. Reaction R00178. No gene is listed for this step.
4. S-Adenosylmethioninamine + Putrescine <=> Spermidine. S-Adenosylmethioninamine + Putrescine <=> 5'-Methylthioadenosine + Spermidine (R01920, EC 2.5.1.16). Catalysed by spermidine synthase: speE (SPT_1281).

## Further reactions
3-Oxopropanoate <=> 3-Hydroxypropanoate. 3-Hydroxypropanoate + NADP+ <=> 3-Oxopropanoate + NADPH + H+ (R09289, EC 1.1.1.-). Catalysed by 3-hydroxy acid dehydrogenase / malonic semialdehyde reductase: SPT_1858.
Catechol <=> 2-Hydroxymuconate semialdehyde. Catechol + Oxygen <=> 2-Hydroxymuconate semialdehyde (R00816, EC 1.13.11.2). Catalysed by catechol 2,3-dioxygenase: SPT_0104.
2-Hydroxymuconate <=> gamma-Oxalocrotonate (R03966, EC 5.3.2.6). Catalysed by 4-oxalocrotonate tautomerase: SPT_1070.
Acetaldehyde <=> Acetyl-CoA. Acetaldehyde + CoA + NAD+ <=> Acetyl-CoA + NADH + H+ (R00228, EC 1.2.1.10). Catalysed by acetaldehyde dehydrogenase / alcohol dehydrogenase: SPT_2021.
4-Methylcatechol <=> 2-Hydroxy-5-methyl-cis,cis-muconic semialdehyde. 4-Methylcatechol + Oxygen <=> 2-Hydroxy-5-methyl-cis,cis-muconic semialdehyde (R05295, EC 1.13.11.2). Catalysed by catechol 2,3-dioxygenase: SPT_0104.
2-Hydroxy-5-methyl-cis,cis-muconate <=> 2-Oxo-5-methyl-cis-muconate (R05389, EC 5.3.2.6). Catalysed by 4-oxalocrotonate tautomerase: SPT_1070.
Phosphoenolpyruvate <=> Oxaloacetate. Orthophosphate + Oxaloacetate <=> H2O + Phosphoenolpyruvate + CO2 (R00345, EC 4.1.1.31). Catalysed by phosphoenolpyruvate carboxylase: ppc (SPT_1111).
2-Oxoglutarate <=> L-Glutamate. L-Glutamate + NADP+ + H2O <=> 2-Oxoglutarate + Ammonia + NADPH + H+ (R00248, EC 1.4.1.4). Catalysed by glutamate dehydrogenase (NADP+): SPT_0923.
D-Erythrose 4-phosphate + Glycerone phosphate <=> Sedoheptulose 1,7-bisphosphate. Sedoheptulose 1,7-bisphosphate <=> Glycerone phosphate + D-Erythrose 4-phosphate (R01829, EC 4.1.2.13). Catalysed by fructose-bisphosphate aldolase, class II: SPT_0631.
5'-Methylthioadenosine <=> 5-Methylthio-D-ribose. 5'-Methylthioadenosine + H2O <=> Adenine + 5-Methylthio-D-ribose (R01401, EC 3.2.2.9). Catalysed by adenosylhomocysteine nucleosidase: mtnN.
CTP + D-Ribitol 5-phosphate <=> CDP-ribitol. CTP + D-Ribitol 5-phosphate <=> Diphosphate + CDP-ribitol (R02921, EC 2.7.7.40). Catalysed by D-ribitol-5-phosphate cytidylyltransferase: SPT_0957.
D-Glycerate <=> 2-Phospho-D-glycerate. D-Glycerate + ATP <=> 2-Phospho-D-glycerate + ADP (R08572, EC 2.7.1.165). Catalysed by glycerate 2-kinase: SPT_1172.
L-Glutamate <=> L-Glutamyl-tRNA(Glu). tRNA(Glu) + L-Glutamate + ATP <=> L-Glutamyl-tRNA(Glu) + Diphosphate + AMP (R05578, EC 6.1.1.24). Catalysed by nondiscriminating glutamyl-tRNA synthetase: gltX (SPT_2080).
Protoporphyrin <=> Heme. Protoporphyrin + Fe2+ <=> Heme + 2 H+ (R00310, EC 4.98.1.1). Catalysed by protoporphyrin/coproporphyrin ferrochelatase: hemH (SPT_1062).
2-Phosphoglycolate <=> Glycolate. 2-Phosphoglycolate + H2O <=> Glycolate + Orthophosphate (R01334, EC 3.1.3.18). Catalysed by phosphoglycolate phosphatase: SPT_0138.
Glycine <=> Ammonia. Glycine + Tetrahydrofolate + NAD+ <=> 5,10-Methylenetetrahydrofolate + Ammonia + CO2 + NADH + H+ (R01221, EC 1.4.1.27). Catalysed by dihydrolipoyl dehydrogenase: lpdA (SPT_1187).
Uridine <=> alpha-D-Ribose 1-phosphate. Uridine + Orthophosphate <=> Uracil + alpha-D-Ribose 1-phosphate (R01876, EC 2.4.2.2). Catalysed by pyrimidine-nucleoside phosphorylase: SPT_1361.
Guanosine <=> alpha-D-Ribose 1-phosphate. Guanosine + Orthophosphate <=> Guanine + alpha-D-Ribose 1-phosphate (R02147, EC 2.4.2.1). Catalysed by purine-nucleoside phosphorylase: SPT_1371; purine-nucleoside phosphorylase: deoD (SPT_1367).
D-Ribulose 1-phosphate <=> Glycerone phosphate. D-Ribulose 1-phosphate <=> Glycerone phosphate + Glycolaldehyde (R12696, EC 4.1.2.17). Catalysed by L-fuculose-phosphate aldolase: SPT_2179.
Adenylyl-[sulfur-carrier protein] <=> Thiocarboxy-[sulfur-carrier protein]. [Enzyme]-S-sulfanylcysteine + Adenylyl-[sulfur-carrier protein] + Reduced acceptor <=> AMP + Thiocarboxy-[sulfur-carrier protein] + [Enzyme]-cysteine + Acceptor (R07461, EC 2.8.1.4). Catalysed by tRNA uracil 4-sulfurtransferase: thiI (SPT_1320).
